Sulfur cycle - Shigella sp. PIB
KEGG pathway shig01320
Organism: Shigella sp. PIB (Prokaryotes > Bacteria > Enterobacteria > Shigella)
Derived from the reference map by orthology, which does not show that the pathway is active here.
Only part of this genome's gene assignments is listed here.
Class: Pathway map

[Assimilatory sulfate reduction, sulfate => H2S (module M00176, complete in this genome)]
(1) Sulfate => Adenylyl sulfate. ATP + Sulfate <=> Diphosphate + Adenylyl sulfate (R00529, EC 2.7.7.4). Catalysed by sulfate adenylyltransferase subunit 1: cysN (LXH19_05135); sulfate adenylyltransferase subunit 2: cysD (LXH19_05130).
(2) Adenylyl sulfate => 3'-Phosphoadenylyl sulfate. ATP + Adenylyl sulfate <=> ADP + 3'-Phosphoadenylyl sulfate (R00509, EC 2.7.1.25). Catalysed by adenylylsulfate kinase: cysC (LXH19_05140).
(3) 3'-Phosphoadenylyl sulfate => Sulfite. Thioredoxin + 3'-Phosphoadenylyl sulfate <=> Thioredoxin disulfide + Sulfite + Adenosine 3',5'-bisphosphate (R02021, EC 1.8.4.8). Catalysed by phosphoadenosine phosphosulfate reductase: cysH (LXH19_05115).
(4) Sulfite => Hydrogen sulfide. Hydrogen sulfide + 3 NADP+ + 3 H2O <=> Sulfite + 3 NADPH + 3 H+ (R00858, EC 1.8.1.2). Catalysed by sulfite reductase (NADPH) flavoprotein alpha-component: cysJ (LXH19_05105); sulfite reductase (NADPH) hemoprotein beta-component: cysI (LXH19_05110).

[Further reactions]
- Hydrogen sulfide => L-Cysteine. O-Acetyl-L-serine + Hydrogen sulfide <=> L-Cysteine + Acetate (R00897, EC 2.5.1.47). Catalysed by cysteine synthase: cysK (LXH19_06995).

[Modules complete in this genome]
- Cysteine biosynthesis, serine => cysteine (M00021)
- Assimilatory sulfate reduction, sulfate => H2S (M00176)
